1307.4627 (emmamglass/PATHGENN): Transport
Organism: Streptococcus suis
37 reactions.
The model file names no subsystems; reactions are grouped by the subsystem or pathway that their identifiers have in BiGG, VMH, KEGG or MetaCyc, so a group may be only a fragment of its pathway.

reaction | equation | compartment | EC | gene rule | PMID
manganese transport in via permease (no H+) | Mn2+ [extracellular] -> Mn2+ [cytosol] | several | - | - | -
cobalt (Co+2) transport via diffusion (extracellular to periplasm) | Co2+ [extracellular] -> Co2+ [cytosol] | several | - | - | -
phosphate transport via diffusion (extracellular to periplasm) | Phosphate [extracellular] -> Phosphate [cytosol] | several | - | - | -
L-arginine transport via diffusion (extracellular to periplasm) | L-Arginine [extracellular] -> L-Arginine [cytosol] | several | - | - | -
Vitamin B6 Transport (Plasma Membrane) | Pyridoxol [extracellular] -> Pyridoxol [cytosol] | several | - | - | -
Hypoxanthine transport via diffusion (extracellular to periplasm) | HYXN [extracellular] -> HYXN [cytosol] | several | - | - | -
L-methionine transport via diffusion (extracellular to periplasm) | L-Methionine [extracellular] -> L-Methionine [cytosol] | several | - | - | -
Pantothenate transport via diffusion (extracellular to periplasm) | PAN [extracellular] -> PAN [cytosol] | several | - | - | -
L-leucine transport via diffusion (extracellular to periplasm) | L-Leucine [extracellular] -> L-Leucine [cytosol] | several | - | - | -
L-cysteine transport via diffusion (extracellular to periplasm) | L-Cysteine [extracellular] -> L-Cysteine [cytosol] | several | - | - | -
tryptophan uptake | L-Tryptophan [extracellular] -> L-Tryptophan [cytosol] | several | - | - | -
calcium (Ca+2) transport via diffusion (extracellular to periplasm) | Ca2+ [extracellular] -> Ca2+ [cytosol] | several | - | - | -
cytosine transport via diffusion (extracellular to periplasm) | Cytosine [extracellular] -> Cytosine [cytosol] | several | - | - | -
Folate Transport (Plasma Membrane) | Folate [extracellular] -> Folate [cytosol] | several | - | - | -
- | L-Proline [extracellular] + L-Glutamate [extracellular] -> L-Glutamate [cytosol] + L-Proline [cytosol] | several | - | - | -
L-Valine Transport In Via Sodium Symport | Na+ [extracellular] + L-Valine [extracellular] -> Na+ [cytosol] + L-Valine [cytosol] | several | - | - | -
TRANS-RXN0-240.cp | BIOT [extracellular] -> BIOT [cytosol] | several | - | - | -
L-lysine transport via diffusion (extracellular to periplasm) | L-Lysine [extracellular] -> L-Lysine [cytosol] | several | - | - | -
Trans-Rxnavi-26433.Ce.Brachyexp.2-Deoxyribose_2-Deoxyribose | Thyminose [extracellular] -> Thyminose [cytosol] | several | - | - | -
magnesium transport in/out via permease (no H+) | Mg [extracellular] -> Mg [cytosol] | several | 1.A.35.-.- | - | -
chloride (Cl-1) transport via diffusion (extracellular to periplasm) | Cl- [extracellular] -> Cl- [cytosol] | several | - | - | -
Nicotinamide Transport | Nicotinamide [extracellular] -> Nicotinamide [cytosol] | several | - | - | -
Potassium uptake | K+ [extracellular] -> K+ [cytosol] | several | 1.A.1.-.- | - | -
L-isoleucine transport via diffusion (extracellular to periplasm) | L-Isoleucine [extracellular] -> L-Isoleucine [cytosol] | several | - | - | -
Trans-Rxnbwi-115362.Ce.Maizeexp.Val_Val | L-Valine [extracellular] -> L-Valine [cytosol] | several | - | - | -
Riboflavin permease | Riboflavin [extracellular] -> Riboflavin [cytosol] | several | - | - | -
L-tyrosine transport via diffusion (extracellular to periplasm) | L-Tyrosine [extracellular] -> L-Tyrosine [cytosol] | several | - | - | -
L-histidine transport via diffusion (extracellular to periplasm) | L-Histidine [extracellular] -> L-Histidine [cytosol] | several | - | - | -
L-threonine transport via diffusion (extracellular to periplasm) | L-Threonine [extracellular] -> L-Threonine [cytosol] | several | - | - | -
L-glutamine transport via diffusion (extracellular to periplasm) | L-Glutamine [extracellular] -> L-Glutamine [cytosol] | several | - | - | -
Trans-Rxnbwi-115362.Ce.Maizeexp.Gly_Gly | Glycine [extracellular] -> Glycine [cytosol] | several | - | - | -
Alanine-Sodium Symporter | L-Alanine [extracellular] + Na+ [extracellular] -> L-Alanine [cytosol] + Na+ [cytosol] | several | - | - | -
Trans-Rxnbwi-115362.Ce.Maizeexp.Asn_Asn | L-Asparagine [extracellular] -> L-Asparagine [cytosol] | several | - | - | -
D-Glucose Transport Via Pep:Pyr Pts | D-Glucose [extracellular] + Phosphoenolpyruvate [cytosol] -> Pyruvate [cytosol] + D-glucose-6-phosphate [cytosol] | several | - | - | -
aspartate-glutamate peroxisomal shuttle | L-Glutamate [extracellular] + L-Aspartate [extracellular] -> L-Glutamate [cytosol] + L-Aspartate [cytosol] | several | - | - | -
L-serine via sodium symport (periplasm) | L-Serine [extracellular] + Na+ [extracellular] -> L-Serine [cytosol] + Na+ [cytosol] | several | - | - | -
L-phenylalanine transport via diffusion (extracellular to periplasm) | L-Phenylalanine [extracellular] -> L-Phenylalanine [cytosol] | several | - | - | -